One subsystem of SRR9275402.asm1 (Gibbons-Lab/2021_microbiome_course_data), a genome-scale metabolic model of an organism or community that the file does not name: 3 reactions and 6 genes.
The model file names no subsystems; reactions are grouped by the subsystem or pathway that their identifiers have in BiGG, VMH, KEGG or MetaCyc, so a group may be only a fragment of its pathway.

- FMN C17H19N4O9P + H2O => Phosphate + Riboflavin C17H20N4O6 in the cytosol. Acid phosphatase (FMN) (EC 3.1.3.102, 3.1.3.2), encoded by k141_174_9 or k141_372_175 or k141_412_12 or k141_413_46.
- GTP + 3 H2O => 2 5 Diamino 6 hydroxy 4 5 phosphoribosylamino pyrimidine + Formate + 2 H+ + Diphosphate in the cytosol. GTP cyclohydrolase II, encoded by k141_357_18.
- 2 5 Diamino 6 hydroxy 4 5 phosphoribosylamino pyrimidine + H2O + H+ => 5-Amino-6-(5'-phosphoribosylamino)uracil + Ammonium in the cytosol. Diaminohydroxyphosphoribosylaminopyrimidine deaminase, encoded by k141_23_12.

Genes: k141_174_9, k141_372_175, k141_412_12, k141_413_46, k141_23_12, k141_357_18

Subsystem: Riboflavin metabolism